One subsystem of AGORA 1.03 Clostridium butyricum DSM 10702, a genome-scale metabolic model of Clostridium butyricum DSM 10702: 10 reactions and 9 genes.

1. acyl-carrier protein synthase, EC 2.7.8.7
   apoprotein + CoA -> acyl carrier protein + H+ + adenosine 3,5-bismonophosphate(4-)  (cytosol)
   Genes: g.31994.CDS.4112

2. 3-methyl-2-oxobutanoate hydroxymethyltransferase, EC 2.1.2.11
   3-methyl-2-oxobutanoate + H2O + 5,10-Methylenetetrahydrofolate -> 2-Dehydropantoate + 5,6,7,8-Tetrahydrofolate  (cytosol)
   Genes: g.31994.CDS.4094

3. 2 dehydropantoate 2 reductase
   2-Dehydropantoate + H+ + NADPH <-> NADP+ + (R)-Pantoate  (cytosol)
   Genes: g.31994.CDS.3173 or g.31994.CDS.727

4. pantothenate synthase, EC 6.3.2.1
   beta-alanine + ATP + (R)-Pantoate -> AMP + H+ + (R)-Pantothenate + Diphosphate  (cytosol)
   Genes: g.31994.CDS.4118

5. Pantothenate Kinase, EC 2.7.1.33
   ATP + (R)-Pantothenate -> D-4-Phosphopantothenate + ADP + H+  (cytosol)
   Genes: g.31994.CDS.3387

6. Phosphopantothenate-Cysteine Ligase, EC 6.3.2, 6.3.2.5
   D-4-Phosphopantothenate + ATP + L-cysteine -> N-((R)-4-Phosphopantothenoyl)-L-cysteine + AMP + H+ + Diphosphate  (cytosol)
   Genes: g.31994.CDS.1618

7. Phosphopantothenoylcysteine Decarboxylase, EC 4.1.1.36
   N-((R)-4-Phosphopantothenoyl)-L-cysteine + H+ -> CO2 + Pantetheine 4-phosphate  (cytosol)
   Genes: g.31994.CDS.1618 and g.31994.CDS.1618

8. Phosphopantetheine Adenylyltransferase (Ec 2.7.7.3)
   ATP + H+ + Pantetheine 4-phosphate -> Dephospho-CoA + Diphosphate  (cytosol)
   Genes: g.31994.CDS.1758

9. Dephospho Coenzyme A Kinase, EC 2.7.1.24
   ATP + Dephospho-CoA -> ADP + CoA + H+  (cytosol)
   Genes: g.31994.CDS.70

10. (R)-4-Phosphopantothenate:L-Cysteine Ligase Ec:6.3.2.5
   D-4-Phosphopantothenate + CTP + L-cysteine -> N-((R)-4-Phosphopantothenoyl)-L-cysteine + CMP + H+ + Diphosphate  (cytosol)
   Genes: g.31994.CDS.1618

Genes: g.31994.CDS.4112, g.31994.CDS.70, g.31994.CDS.3173, g.31994.CDS.727, g.31994.CDS.4094, g.31994.CDS.4118, g.31994.CDS.3387, g.31994.CDS.1618, g.31994.CDS.1758

Subsystem: CoA synthesis